Cardiolipin Biosynthesis CL(a-13:0/a-17:0/i-24:0/a-25:0) (SMP0044598, PW045502)

Organism: Homo sapiens
Category: Disease

Description
Cardiolipin (CL) is an important component of the inner mitochondrial membrane where it constitutes about 20% of the total lipid composition. It is essential for the optimal function of numerous enzymes that are involved in mitochondrial energy metabolism. (Wikipedia) Cardiolipin biosynthesis occurs mainly in the mitochondria, but there also exists an alternative synthesis route for CDP-diacylglycerol that takes place in the endoplasmic reticulum. This second route may supplement this pathway. All membrane-localized enzymes are coloured dark green in the image. First, dihydroxyacetone phosphate (or glycerone phosphate) from glycolysis is used by the cytosolic enzyme glycerol-3-phosphate dehydrogenase [NAD(+)] to synthesize sn-glycerol 3-phosphate. Second, the mitochondrial outer membrane enzyme glycerol-3-phosphate acyltransferase esterifies an acyl-group to the sn-1 position of sn-glycerol 3-phosphate to form 1-acyl-sn-glycerol 3-phosphate (lysophosphatidic acid or LPA). Third, the enzyme 1-acyl-sn-glycerol-3-phosphate acyltransferase converts LPA into phosphatidic acid (PA or 1,2-diacyl-sn-glycerol 3-phosphate) by esterifying an acyl-group to the sn-2 position of the glycerol backbone. PA is then transferred to the inner mitochondrial membrane to continue cardiolipin synthesis. Fourth, magnesium-dependent phosphatidate cytidylyltransferase catalyzes the conversion of PA into CDP-diacylglycerol. Fifth, CDP-diacylglycerol--glycerol-3-phosphate 3-phosphatidyltransferase synthesizes phosphatidylglycerophosphate (PGP). Sixth, phosphatidylglycerophosphatase and protein-tyrosine phosphatase dephosphorylates PGP to form phosphatidylglycerol (PG). Last, cardiolipin synthase catalyzes the synthesis of cardiolipin by transferring a phosphatidyl group from a second CDP-diacylglycerol to PG. It requires a divalent metal cation cofactor. Newly synthesized cardiolipins undergo remodeling, a process carried out by the enzyme tafazzin. A mutated tafazzin gene disrupts this post-synthetic remodeling and causes Barth syndrome (BTHS), an X-linked human disease (PMID: 16973164). BTHS patients seem to lack acyl specificity and consequently, many potential cardiolipin species can exist (PMID: 16226238).

Proteins
Phosphatidate cytidylyltransferase 2 (CDS2, O95674); Cardiolipin synthase (CRLS1, Q9UJA2); CDP-diacylglycerol--glycerol-3-phosphate 3-phosphatidyltransferase, mitochondrial (PGS1, Q32NB8); Glycerol-3-phosphate acyltransferase 1, mitochondrial (GPAM, Q9HCL2); Glycerol-3-phosphate dehydrogenase [NAD(+)], cytoplasmic (GPD1, P21695); Phosphatidylglycerophosphatase and protein-tyrosine phosphatase 1 (PTPMT1, Q8WUK0); 1-acyl-sn-glycerol-3-phosphate acyltransferase epsilon (AGPAT5, Q9NUQ2)

Metabolites
Anteisoheptadecanoyl-CoA; Anteisotridecanoyl-CoA; CDP-DG(a-13:0/a-17:0); CDP-DG(i-24:0/a-25:0); CL(a-13:0/a-17:0/i-24:0/a-25:0); Coenzyme A; Cytidine monophosphate; Cytidine triphosphate; Dihydroxyacetone phosphate; Glycerol 3-phosphate; Hydrogen Ion; LPA(a-13:0/0:0); NAD; NADH; PA(a-13:0/a-17:0); PG(a-13:0/a-17:0); PGP(a-13:0/a-17:0); Phosphate; Pyrophosphate; Water

Reactions and transport
1. NADH + Dihydroxyacetone phosphate + Hydrogen Ion => NAD + Glycerol 3-phosphate; catalysed by Glycerol-3-phosphate dehydrogenase [NAD(+)], cytoplasmic (GPD1)
2. Anteisotridecanoyl-CoA + Glycerol 3-phosphate => Coenzyme A + LPA(a-13:0/0:0); catalysed by Glycerol-3-phosphate acyltransferase 1, mitochondrial (GPAM)
3. Anteisoheptadecanoyl-CoA + LPA(a-13:0/0:0) => Coenzyme A + PA(a-13:0/a-17:0); catalysed by 1-acyl-sn-glycerol-3-phosphate acyltransferase epsilon (AGPAT5)
4. Cytidine triphosphate + PA(a-13:0/a-17:0) => CDP-DG(a-13:0/a-17:0) + Pyrophosphate; catalysed by Phosphatidate cytidylyltransferase 2 (CDS2); EC 2.7.7.41
5. CDP-DG(a-13:0/a-17:0) + Glycerol 3-phosphate => Cytidine monophosphate + PGP(a-13:0/a-17:0); catalysed by CDP-diacylglycerol--glycerol-3-phosphate 3-phosphatidyltransferase, mitochondrial (PGS1); EC 2.7.8.5
6. Water + PGP(a-13:0/a-17:0) => PG(a-13:0/a-17:0) + Phosphate; catalysed by Phosphatidylglycerophosphatase and protein-tyrosine phosphatase 1 (PTPMT1)
7. PG(a-13:0/a-17:0) + CDP-DG(i-24:0/a-25:0) => Cytidine monophosphate + CL(a-13:0/a-17:0/i-24:0/a-25:0); catalysed by Cardiolipin synthase (CRLS1)

Linked pathways
Glycolysis via Dihydroxyacetone phosphate

References
PMID 16678169, PMID 21173190, PMID 22409430, PMID 18238778, PMID 16460752, PMID 24549054, PMID 7772607, PMID 14702039, PMID 17974005